AGORA2 Photobacterium damselae Phdp Wu 1: Ubiquinone and other terpenoid-quinone biosynthesis
Organism: Photobacterium damselae Phdp Wu 1
22 reactions and 14 genes.
Reactions are grouped by the subsystem they have in other AGORA2 strains.

1. oxidoreductase, EC 1.14.13.-
   2-Octaprenyl-3-methyl-6-methoxy-1,4-benzoquinone + NADPH + O2 => H2O + NADP+ + 2-Octaprenyl-3-methyl-5-hydroxy-6-methoxy-1,4-benzoquinone  (cytoplasm)
   Genes: BST98_RS03570

2. 3-demethylubiquinone-9 3-o-methyltransferase, EC 2.1.1.64
   S-Adenosyl-L-methionine + 2-Octaprenyl-3-methyl-5-hydroxy-6-methoxy-1,4-benzoquinone <=> S-Adenosyl-L-homocysteine + Ubiquinone-8  (cytoplasm)
   Genes: BST98_RS09170

3. Chorismate pyruvate lyase, EC 4.1.3.40
   chorismate => 4-hydroxybenzoate + Pyruvate  (cytoplasm)
   Genes: BST98_RS00485

4. Hydroxybenzoate octaprenyltransferase, EC 2.5.1.39
   4-hydroxybenzoate + all-trans-Octaprenyl diphosphate => 3-Octaprenyl-4-hydroxybenzoate + Diphosphate  (cytoplasm)
   Genes: BST98_RS00490

5. Octaprenyl-hydroxybenzoate decarboxylase, EC 4.1.1.-
   3-Octaprenyl-4-hydroxybenzoate + H+ => 2-Octaprenylphenol + CO2  (cytoplasm)
   Genes: BST98_RS14285 or BST98_RS12900

6. R04987, EC 1.14.13.-
   2-Octaprenylphenol + H+ + NADPH + O2 => 2-Octaprenyl-6-hydroxyphenol + H2O + NADP+  (cytoplasm)
   Genes: BST98_RS00290

7. 2-octaprenyl-6-hydroxyphenol methylase, EC 2.1.1.222, 2.1.1.64
   2-Octaprenyl-6-hydroxyphenol + S-Adenosyl-L-methionine => 2-Octaprenyl-6-methoxyphenol + S-Adenosyl-L-homocysteine + H+  (cytoplasm)
   Genes: BST98_RS09170

8. 2-octaprenyl-6-methoxyphenol hydroxylase, EC 1.14.13.-
   2-Octaprenyl-6-methoxyphenol + O2 => 2-Octaprenyl-6-methoxy-1,4-benzoquinone + H2O  (cytoplasm)
   Genes: BST98_RS02395

9. 2-octaprenyl-6-methoxyphenol hydroxylase (anaerobic), EC 1.14.13.-
   2-Octaprenyl-6-methoxyphenol + 2 ATP + 3 H2O + NAD+ => 2-Octaprenyl-6-methoxy-1,4-benzoquinol + 2 ADP + 3 H+ + NADH + 2 phosphate  (cytoplasm)

10. 2-Octaprenyl-6-methoxy-benzoquinol methylase, EC 2.1.1.201
   2-Octaprenyl-6-methoxy-1,4-benzoquinol + S-Adenosyl-L-methionine => 2-Octaprenyl-3-methyl-6-methoxy- 1,4-benzoquinol + S-Adenosyl-L-homocysteine + H+  (cytoplasm)

11. 2-Octaprenyl-3-methyl-6-methoxy-1,4-benzoquinol hydroxylase (anaerobic), EC 1.14.13.-
   2-Octaprenyl-3-methyl-6-methoxy- 1,4-benzoquinol + 2 ATP + 3 H2O + NAD+ => 2-Octaprenyl-3-methyl-5-hydroxy-6-methoxy-1,4-benzoquinol + 2 ADP + 3 H+ + NADH + 2 phosphate  (cytoplasm)

12. 3-Dimethylubiquinonol 3-methyltransferase, EC 2.1.1.64
   2-Octaprenyl-3-methyl-5-hydroxy-6-methoxy-1,4-benzoquinol + S-Adenosyl-L-methionine => S-Adenosyl-L-homocysteine + H+ + Ubiquinol-8  (cytoplasm)

13. 2-Octaprenylphenol hydroxylase (anaerobic)
   2-Octaprenylphenol + 2 ATP + 3 H2O + NAD+ => 2-Octaprenyl-6-hydroxyphenol + 2 ADP + 3 H+ + NADH + 2 phosphate  (cytoplasm)

14. isochorismate synthase, EC 5.4.99.6
   chorismate <=> Isochorismate  (cytoplasm)
   Genes: BST98_RS04460 or BST98_RS04460

15. 2-succinyl-5-enolpyruvyl-6-hydroxy-3-cyclohexene-1-carboxylic-acid synthase, EC 2.2.1.9
   2-Oxoglutarate + H+ + Isochorismate => 2-Succinyl-5-enolpyruvyl-6-hydroxy-3-cyclohexene-1-carboxylate + CO2  (cytoplasm)
   Genes: BST98_RS04465

16. 2-succinyl-6-hydroxy-2,4-cyclohexadiene-1-carboxylate synthase, EC 4.2.99.20
   2-Succinyl-5-enolpyruvyl-6-hydroxy-3-cyclohexene-1-carboxylate => 2-Succinyl-6-hydroxy-2,4-cyclohexadiene-1-carboxylate + Pyruvate  (cytoplasm)
   Genes: BST98_RS04470

17. O-succinylbenzoate-CoA synthase, EC 4.2.1.-
   2-Succinyl-6-hydroxy-2,4-cyclohexadiene-1-carboxylate => H2O + o-Succinylbenzoate  (cytoplasm)
   Genes: BST98_RS04475

18. o-succinylbenzoate-CoA ligase, EC 6.2.1.26
   ATP + CoA + o-Succinylbenzoate => AMP + Diphosphate + O-Succinylbenzoyl-CoA  (cytoplasm)
   Genes: BST98_RS04480

19. 1,4-dihydroxy-2-naphthoyl-CoA synthase
   H+ + O-Succinylbenzoyl-CoA => 1,4-Dihydroxy-2-naphthoyl-CoA + H2O  (cytoplasm)
   Genes: BST98_RS07195

20. naphthoate synthase, EC 4.1.3.36
   O-Succinylbenzoyl-CoA => CoA + 1,4-Dihydroxy-2-naphthoate  (cytoplasm)
   Genes: BST98_RS07195

21. 1,4-dihydroxy-2-naphthoate octaprenyltransferase, EC 2.5.1.74
   1,4-Dihydroxy-2-naphthoate + H+ + all-trans-Octaprenyl diphosphate => 2-Demethylmenaquinol 8 + CO2 + Diphosphate  (cytoplasm)

22. S-adenosylmethione:2-demthylmenaquinole methyltransferase (menaquinone 8), EC 2.1.1.163
   2-Demethylmenaquinol 8 + S-Adenosyl-L-methionine => S-Adenosyl-L-homocysteine + H+ + Menaquinol 8  (cytoplasm)

Genes: BST98_RS03570, BST98_RS02395, BST98_RS00485, BST98_RS07195, BST98_RS09170, BST98_RS00490, BST98_RS04460, BST98_RS00290, BST98_RS14285, BST98_RS12900, BST98_RS04465, BST98_RS04470, BST98_RS04480, BST98_RS04475